1512.95 (emmamglass/ProbioticsAndWomensHealth): Fatty Acid Degradation
Organism: [Clostridium] symbiosum
4 reactions and 17 genes.
The model file names no subsystems; reactions are grouped by the subsystem or pathway that their identifiers have in BiGG, VMH, KEGG or MetaCyc, so a group may be only a fragment of its pathway.
Gene identifiers with a prefix, such as ctc:CTC_01387, appear to be sequence matches in KEGG and can belong to other species.

1. Butanoyl-CoA:oxygen 2-oxidoreductase (rxn31412_c), EC 1.3.3.6, 1.3.8.1, 1.3.99.-
   FAD + Butyryl-CoA <-> Crotonyl-CoA + FADH2  (cytosol)
   Genes: ctc:CTC_01387 or crs:FQB35_12695 or elm:ELI_3771 or cso:CLS_36820 or fnu:FN1424 or fnu:FN1535

2. Probable Enoyl-Coa Hydratase/Isomerase (rxn34630_c), EC 4.2.1.-, 4.2.1.17, 4.2.1.55
   H2O + Crotonyl-CoA <-> (S)-3-Hydroxybutyryl-CoA  (cytosol)
   Genes: sphd:HY78_15630 or cso:CLS_36800 or bpx:BUPH_02665 or paut:Pdca_29250 or cct:CC1_00760 or bprs:CK3_17830

3. Acetyl-Coa C-Acyltransferase, Putative / 3-Ketoacyl-Coa Thiolase, Putative (rxn31210_c), EC 2.3.1.9
   2 Acetyl-CoA <-> CoA + Acetoacetyl-CoA  (cytosol)
   Genes: bprs:CK3_17840 or bprs:CK3_18910

4. primary_alcohol:NAD+ oxidoreductase (rxn05871_c), EC 1.1.1.1, 1.1.1.71
   1-Alcohol + NAD <-> RCHO + NADH + H+  (cytosol)
   Genes: rgn:RGna_08150 or hyt:HXX25_12685 or bfr:BF1290

Genes: ctc:CTC_01387, crs:FQB35_12695, elm:ELI_3771, cso:CLS_36820, fnu:FN1424, fnu:FN1535, bprs:CK3_17840, bprs:CK3_18910, sphd:HY78_15630, cso:CLS_36800, bpx:BUPH_02665, paut:Pdca_29250, cct:CC1_00760, bprs:CK3_17830, rgn:RGna_08150, hyt:HXX25_12685, bfr:BF1290